One subsystem of Path2Models BMID000000141608, a genome-scale metabolic model of Desulfovibrio magneticus (strain ATCC 700980 / DSM 13731 / RS-1): 10 reactions and 12 genes.
The model assigns no subsystems; reactions are grouped by the KEGG pathway of their KEGG reaction, so a group may be only a fragment of its pathway. Arrows are two-way because the pipeline did not curate directions.

1. L-cysteine:[ThiI] sulfurtransferase, EC 2.8.1.7
   L-cysteine zwitterion + [Enzyme]-cysteine ⇌ L-alanine zwitterion + [Enzyme]-S-sulfanylcysteine  (intracellular)
   Genes: DMR_17110

2. ATP:4-methyl-5-(2-hydroxyethyl)-thiazole 2-phosphotransferase, EC 2.7.1.50
   H(+) + ADP + 4-methyl-5-(2-phosphonatooxyethyl)thiazole(2-) ⇌ ATP + 5-(2-hydroxyethyl)-4-methylthiazole  (intracellular)
   Genes: DMR_30770 or MetaCyc_GHJL_3114_MONOMER

3. ATP:4-amino-2-methyl-5-phosphomethylpyrimidine phosphotransferase, EC 2.7.4.7
   2-Methyl-4-amino-5-hydroxymethylpyrimidine diphosphate + ADP ⇌ ATP + 4-amino-2-methyl-5-phosphonatomethylpyrimidine(2-)  (intracellular)
   Genes: DMR_25260 or MetaCyc_GHJL_2554_MONOMER

4. ATP:4-amino-5-hydroxymethyl-2-methylpyrimidine 5-phosphotransferase, EC 2.7.1.49
   H(+) + ADP + 4-amino-2-methyl-5-phosphonatomethylpyrimidine(2-) ⇌ ATP + 4-amino-5-hydroxymethyl-2-methylpyrimidine  (intracellular)
   Genes: DMR_25260 or MetaCyc_GHJL_2554_MONOMER

5. R03472
   4-amino-5-hydroxymethyl-2-methylpyrimidine ⇌ 5-amino-1-(5-phosphonato-D-ribosyl)imidazol-3-ium  (intracellular)
   Genes: DMR_31310

6. 2-methyl-4-amino-5-hydroxymethylpyrimidine-diphosphate:4-methyl-5-(2-phosphoethyl)-thiazole 2-methyl-4-aminopyridine-5-methenyltransferase, EC 2.5.1.3
   H(+) + 2-Methyl-4-amino-5-hydroxymethylpyrimidine diphosphate + 4-methyl-5-(2-phosphonatooxyethyl)thiazole(2-) ⇌ diphosphate(3-) + thiamine(1+) monophosphate(2-)  (intracellular)
   Genes: DMR_30760 or MetaCyc_GHJL_3113_MONOMER

7. ATP:thiamin-phosphate phosphotransferase, EC 2.7.4.16
   ATP + thiamine(1+) monophosphate(2-) ⇌ ADP + Thiamine diphosphate  (intracellular)
   Genes: DMR_18900 or MetaCyc_GHJL_1911_MONOMER

8. Thiamin diphosphate phosphohydrolase, EC 3.6.1.15
   H2O + Thiamine diphosphate ⇌ H(+) + thiamine(1+) monophosphate(2-) + phosphate  (intracellular)
   Genes: DMR_18900

9. 1-Deoxy-D-xylulose-5-phosphate pyruvate-lyase (carboxylating), EC 2.2.1.7
   H(+) + pyruvate + D-glyceraldehyde 3-phosphate ⇌ CO(2) + 1-deoxy-D-xylulose 5-phosphate(2-)  (intracellular)
   Genes: DMR_24310 or MetaCyc_GHJL_2458_MONOMER

10. 2-(2-carboxy-4-methylthiazol-5-yl)ethyl phosphate isomerase, EC 5.3.99.10
   2-(2-carboxy-4-methylthiazol-5-yl)ethyl phosphate ⇌ (R,Z)- 2-(2-carboxy-4-methylthiazol-5(2H)-ylidene)ethyl phosphate  (intracellular)

Subsystem: Thiamine metabolism